Reactions with no subsystem in Yarrowia lipolytica (part 3 of 3)
Subsystem of v4.1.2 (Halion1/dFBA-Y.lipo), a genome-scale metabolic model of Yarrowia lipolytica. It holds 668 reactions and 183 genes.

reaction | equation | compartment | EC | gene rule | PMID
y002085: tryptophol transport | tryptophol [cytoplasm] ⇌ tryptophol [mitochondrion] | several | - | - | -
y002094: water diffusion | H2O [cytoplasm] ⇌ H2O [endoplasmic reticulum] | several | - | - | -
y002095: water diffusion | H2O [cytoplasm] ⇌ H2O [Golgi] | several | - | - | -
y002096: water diffusion | H2O [cytoplasm] ⇌ H2O [mitochondrion] | several | - | - | -
y002097: water diffusion | H2O [cytoplasm] ⇌ H2O [nucleus] | several | - | - | -
y002098: water diffusion | H2O [cytoplasm] ⇌ H2O [peroxisome] | several | - | - | -
y002099: water diffusion | H2O [cytoplasm] ⇌ H2O [vacuole] | several | - | - | -
y002101: xanthine transport | 9H-xanthine [extracellular] ⇌ 9H-xanthine [cytoplasm] | several | - | - | -
y001091: xanthine phosphoribosyltransferase | 9H-xanthine + PRPP → diphosphate + xanthosine-5-phosphate | cytoplasm | 2.4.2.- | YALI0E16753g | -
y002103: xanthosine transport | xanthosine [extracellular] → xanthosine [cytoplasm] | several | - | - | -
y002105: xylitol transport | xylitol [extracellular] ⇌ xylitol [cytoplasm] | several | - | - | -
y002125: coenzyme A transport | CoA [cytoplasm] ⇌ CoA [lipid particle] | several | - | - | 22672422
y002136: 14-demethyllanosterol transport | 14-demethyllanosterol [extracellular] ⇌ 14-demethyllanosterol [cytoplasm] | several | - | - | -
y002139: ergosta-5,7,22,24(28)-tetraen-3beta-ol transport | ergosta-5,7,22,24(28)-tetraen-3beta-ol [extracellular] ⇌ ergosta-5,7,22,24(28)-tetraen-3beta-ol [cytoplasm] | several | - | - | -
y001754: ergosta-5,6,22,24,(28)-tetraen-3beta-ol transport | ergosta-5,7,22,24(28)-tetraen-3beta-ol [cytoplasm] ⇌ ergosta-5,7,22,24(28)-tetraen-3beta-ol [endoplasmic reticulum] | several | - | - | -
y002148: 3-hydroxyacyl-thioester dehydratase (trans-but-2-enoyl-ACP) | 3-hydroxybutanoyl-ACP ⇌ H2O + trans-but-2-enoyl-ACP | mitochondrion | 4.2.1.- | YALI0A19096g | 15387819
y002149: 3-hydroxyacyl-thioester dehydratase (trans-hex-2-enoyl-ACP) | 3-hydroxyhexanoyl-ACP ⇌ H2O + trans-hex-2-enoyl-ACP | mitochondrion | 4.2.1.- | YALI0A19096g | 15387819
y002150: 3-hydroxyacyl-thioester dehydratase (trans-oct-2-enoyl-ACP) | 3-hydroxyoctanoyl-ACP ⇌ H2O + trans-oct-2-enoyl-ACP | mitochondrion | 4.2.1.- | YALI0A19096g | 15387819
y002184: octanoate (n-C8:0) transport | octanoate [extracellular] ⇌ octanoate [cytoplasm] | several | - | - | -
y001776: fatty acid transport | octanoate [cytoplasm] ⇌ octanoate [peroxisome] | several | - | - | -
y002185: decanoate (n-C10:0) transport | decanoate [extracellular] ⇌ decanoate [cytoplasm] | several | - | - | -
y001770: fatty acid transport | decanoate [cytoplasm] ⇌ decanoate [peroxisome] | several | - | - | -
y002186: laurate (n-C12:0) transport | laurate [extracellular] ⇌ laurate [cytoplasm] | several | - | - | -
y001771: fatty acid transport | laurate [cytoplasm] ⇌ laurate [peroxisome] | several | - | - | -
y003508: laurate transport, cytoplasm-ER membrane | laurate [cytoplasm] ⇌ laurate [endoplasmic reticulum membrane] | several | - | - | -
y003681: laurate transport, ER membrane-lipid particle | laurate [endoplasmic reticulum membrane] ⇌ laurate [lipid particle] | several | - | - | -
y002190: butyrate (n-C4:0) transport | butyrate [extracellular] ⇌ butyrate [cytoplasm] | several | - | - | -
y002229: butyrate (n-C4:0) transport, cytoplasm-peroxisome | butyrate [cytoplasm] ⇌ butyrate [peroxisome] | several | - | - | -
y002191: hexanoate (n-C6:0) transport | hexanoate [extracellular] ⇌ hexanoate [cytoplasm] | several | - | - | -
y002230: hexanoate (n-C6:0) transport, cytoplasm-peroxisome | hexanoate [cytoplasm] ⇌ hexanoate [peroxisome] | several | - | - | -
y002192: octadecenoate (n-C18:1) transport | oleate [extracellular] ⇌ oleate [cytoplasm] | several | - | - | -
y002231: octadecenoate (n-C18:1) transport, cytoplasm-peroxisome | oleate [cytoplasm] ⇌ oleate [peroxisome] | several | - | - | -
y003513: oleate transport, cytoplasm-ER membrane | oleate [cytoplasm] ⇌ oleate [endoplasmic reticulum membrane] | several | - | - | -
y003574: octadecenoate (n-C18:1) transport, cytoplasm-lipid particle | oleate [cytoplasm] ⇌ oleate [lipid particle] | several | - | - | -
y003611: oleate transport, cell envelope-cytoplasm | oleate [cell envelope] ⇌ oleate [cytoplasm] | several | - | - | -
y002213: fatty-acid--CoA ligase (behenate), ER membrane | CoA + ATP + behenate ⇌ docosanoyl-CoA + AMP + diphosphate | endoplasmic reticulum membrane | - | YALI0E16016g | 22345606
y003522: docosanoyl-CoA transport, cytoplasm-ER membrane | docosanoyl-CoA [cytoplasm] ⇌ docosanoyl-CoA [endoplasmic reticulum membrane] | several | - | - | -
y002216: fatty-acid--CoA ligase (behenate), lipid particle | CoA + ATP + behenate ⇌ diphosphate + AMP + docosanoyl-CoA | lipid particle | - | YALI0E16016g | 22345606
y003598: docosanoyl-CoA transport, lipid particle-cytoplasm | docosanoyl-CoA [lipid particle] ⇌ docosanoyl-CoA [cytoplasm] | several | - | - | -
y003613: docosanoyl-CoA transport, cell envelope-cytoplasm | docosanoyl-CoA [cell envelope] ⇌ docosanoyl-CoA [cytoplasm] | several | - | - | -
y002248: 2-enoyl-CoA hydratase (3-hydroxydecanoyl-CoA) | H2O + trans-dec-2-enoyl-CoA → (R)-3-hydroxydecanoyl-CoA | peroxisome | 1.1.1.n12, 4.2.1.119 | YALI0E15378g | 12697341
y002266: 3-hydroxyacyl-CoA dehydrogenase (3-oxodecanoyl-CoA) | NAD + (R)-3-hydroxydecanoyl-CoA → 3-oxodecanoyl-CoA + H+ + NADH | peroxisome | 1.1.1.n12, 4.2.1.119 | YALI0E15378g | 12697341
y002249: 2-enoyl-CoA hydratase (3-hydroxydodecanoyl-CoA) | H2O + trans-dodec-2-enoyl-CoA → (R)-3-hydroxylauroyl-CoA | peroxisome | 1.1.1.n12, 4.2.1.119 | YALI0E15378g | 12697341
y002267: 3-hydroxyacyl-CoA dehydrogenase (3-oxododecanoyl-CoA) | NAD + (R)-3-hydroxylauroyl-CoA → 3-oxolauroyl-CoA + H+ + NADH | peroxisome | 1.1.1.n12, 4.2.1.119 | YALI0E15378g | 12697341
y002250: 2-enoyl-CoA hydratase (3-hydroxytetradecanoyl-CoA) | H2O + trans-tetradec-2-enoyl-CoA → (S)-3-hydroxytetradecanoyl-CoA | peroxisome | 1.1.1.n12, 4.2.1.119 | YALI0E15378g | 12697341
y000057: 3-hydroxyacyl-CoA dehydrogenase (3-oxotetradecanoyl-CoA) | NAD + (S)-3-hydroxytetradecanoyl-CoA → 3-oxotetradecanoyl-CoA + H+ + NADH | peroxisome | 1.1.1.n12, 4.2.1.119 | YALI0E15378g | -
y002251: 2-enoyl-CoA hydratase (3-hydroxyhexadecanoyl-CoA) | H2O + hexadec-2-enoyl-CoA → (S)-3-hydroxypalmitoyl-CoA | peroxisome | 1.1.1.n12, 4.2.1.119 | YALI0E15378g | 12697341
y002268: 3-hydroxyacyl-CoA dehydrogenase (3-oxohexadecanoyl-CoA) | NAD + (S)-3-hydroxypalmitoyl-CoA → 3-oxopalmitoyl-CoA + H+ + NADH | peroxisome | 1.1.1.n12, 4.2.1.119 | YALI0E15378g | 12697341
y002252: 2-enoyl-CoA hydratase (3-hydroxyoctadecanoyl-CoA) | H2O + trans-octadec-2-enoyl-CoA → 3-hydroxyoctadecanoyl-CoA | peroxisome | 1.1.1.n12, 4.2.1.119 | YALI0E15378g | 12697341
y002269: 3-hydroxyacyl-CoA dehydrogenase (3-oxooctadecanoyl-CoA) | NAD + 3-hydroxyoctadecanoyl-CoA → 3-oxooctadecanoyl-CoA + H+ + NADH | peroxisome | 1.1.1.n12, 4.2.1.119 | YALI0E15378g | 12697341
y002253: 2-enoyl-CoA hydratase (3-hydroxyhexacosanoyl-CoA) | H2O + trans-hexacos-2-enoyl-CoA → (S)-3-hydroxyhexacosanoyl-CoA | peroxisome | 1.1.1.n12, 4.2.1.119 | YALI0E15378g | 12697341
y002270: 3-hydroxyacyl-CoA dehydrogenase (3-oxohexacosanoyl-CoA) | NAD + (S)-3-hydroxyhexacosanoyl-CoA → 3-oxohexacosanoyl-CoA + H+ + NADH | peroxisome | 1.1.1.n12, 4.2.1.119 | YALI0E15378g | 12697341
y002254: 2-enoyl-CoA hydratase (3-hydroxybutanoyl-CoA) | H2O + trans-but-2-enoyl-CoA → (R)-3-hydroxybutanoyl-CoA | peroxisome | 1.1.1.n12, 4.2.1.119 | YALI0E15378g | 12697341
y002271: 3-hydroxyacyl-CoA dehydrogenase (3-oxobutanoyl-CoA) | NAD + (R)-3-hydroxybutanoyl-CoA → H+ + acetoacetyl-CoA + NADH | peroxisome | 1.1.1.n12, 4.2.1.119 | YALI0E15378g | 12697341
y002255: 2-enoyl-CoA hydratase (3-hydroxyhexanoyl-CoA) | H2O + trans-hex-2-enoyl-CoA → (R)-3-hydroxyhexanoyl-CoA | peroxisome | 1.1.1.n12, 4.2.1.119 | YALI0E15378g | 12697341
y002272: 3-hydroxyacyl-CoA dehydrogenase (3-oxohexanoyl-CoA) | NAD + (R)-3-hydroxyhexanoyl-CoA → H+ + 3-oxohexanoyl-CoA + NADH | peroxisome | 1.1.1.n12, 4.2.1.119 | YALI0E15378g | 12697341
y002256: 2-enoyl-CoA hydratase (3-hydroxyoctanoyl-CoA) | H2O + trans-oct-2-enoyl-CoA → (R)-3-hydroxyoctanoyl-CoA | peroxisome | 1.1.1.n12, 4.2.1.119 | YALI0E15378g | 12697341
y002273: 3-hydroxyacyl-CoA dehydrogenase (3-oxooctanoyl-CoA) | NAD + (R)-3-hydroxyoctanoyl-CoA → H+ + 3-oxooctanoyl-CoA + NADH | peroxisome | 1.1.1.n12, 4.2.1.119 | YALI0E15378g | 12697341
y002257: 2-enoyl-CoA hydratase (3-hydroxyicosanoyl-CoA) | H2O + trans-icos-2-enoyl-CoA → (R)-3-hydroxyicosanoyl-CoA | peroxisome | 1.1.1.n12, 4.2.1.119 | YALI0E15378g | 12697341
y002274: 3-hydroxyacyl-CoA dehydrogenase (3-oxoicosanoyl-CoA) | NAD + (R)-3-hydroxyicosanoyl-CoA → H+ + 3-oxoicosanoyl-CoA + NADH | peroxisome | 1.1.1.n12, 4.2.1.119 | YALI0E15378g | 12697341
y002258: 2-enoyl-CoA hydratase (3-hydroxydocosanoyl-CoA) | H2O + trans-docos-2-enoyl-CoA → (R)-3-hydroxydocosanoyl-CoA | peroxisome | 1.1.1.n12, 4.2.1.119 | YALI0E15378g | 12697341
y002275: 3-hydroxyacyl-CoA dehydrogenase (3-oxodocosanoyl-CoA) | NAD + (R)-3-hydroxydocosanoyl-CoA → H+ + 3-oxodocosanoyl-CoA + NADH | peroxisome | 1.1.1.n12, 4.2.1.119 | YALI0E15378g | 12697341
y002259: 2-enoyl-CoA hydratase (3-hydroxytetracosanoyl-CoA) | H2O + trans-tetracos-2-enoyl-CoA → (R)-3-hydroxytetracosanoyl-CoA | peroxisome | 1.1.1.n12, 4.2.1.119 | YALI0E15378g | 12697341
y002276: 3-hydroxyacyl-CoA dehydrogenase (3-oxotetracosanoyl-CoA) | NAD + (R)-3-hydroxytetracosanoyl-CoA → H+ + 3-oxotetracosanoyl-CoA + NADH | peroxisome | 1.1.1.n12, 4.2.1.119 | YALI0E15378g | 12697341
y002260: 2-enoyl-CoA hydratase (3-hydroxy-cis-hexadec-9-enoyl-CoA) | H2O + trans-2,cis-9-hexadecadienoyl-CoA → (R)-3-hydroxy-cis-hexadec-9-enoyl-CoA | peroxisome | 1.1.1.n12, 4.2.1.119 | YALI0E15378g | 12697341
y002277: 3-hydroxyacyl-CoA dehydrogenase (3-oxo-cis-hexadec-9-enoyl-CoA) | NAD + (R)-3-hydroxy-cis-hexadec-9-enoyl-CoA → H+ + 3-oxo-cis-hexadec-9-enoyl-CoA + NADH | peroxisome | 1.1.1.n12, 4.2.1.119 | YALI0E15378g | 12697341
y002261: 2-enoyl-CoA hydratase (3-hydroxy-cis-tetradec-7-enoyl-CoA) | H2O + trans-2,cis-7-tetradecadienoyl-CoA → (R)-3-hydroxy-cis-tetradec-7-enoyl-CoA | peroxisome | 1.1.1.n12, 4.2.1.119 | YALI0E15378g | 12697341
y002278: 3-hydroxyacyl-CoA dehydrogenase (3-oxo-cis-tetradec-7-enoyl-CoA) | NAD + (R)-3-hydroxy-cis-tetradec-7-enoyl-CoA → H+ + 3-oxo-cis-tetradec-7-enoyl-CoA + NADH | peroxisome | 1.1.1.n12, 4.2.1.119 | YALI0E15378g | 12697341
y002262: 2-enoyl-CoA hydratase (3-hydroxy-cis-dodec-5-enoyl-CoA) | H2O + trans-2,cis-5-dodecadienoyl-CoA → (R)-3-hydroxy-cis-dodec-5-enoyl-CoA | peroxisome | 1.1.1.n12, 4.2.1.119 | YALI0E15378g | 12697341
y002279: 3-hydroxyacyl-CoA dehydrogenase (3-oxo-cis-dodec-5-enoyl-CoA) | NAD + (R)-3-hydroxy-cis-dodec-5-enoyl-CoA → H+ + 3-oxo-cis-dodec-5-enoyl-CoA + NADH | peroxisome | 1.1.1.n12, 4.2.1.119 | YALI0E15378g | 12697341
y002263: 2-enoyl-CoA hydratase (3-hydroxy-cis-octadec-9-enoyl-CoA) | H2O + trans-2,cis-9-octadecadienoyl-CoA → (R)-3-hydroxy-cis-octadec-9-enoyl-CoA | peroxisome | 1.1.1.n12, 4.2.1.119 | YALI0E15378g | 12697341
y002280: 3-hydroxyacyl-CoA dehydrogenase (3-oxo-cis-octadec-9-enoyl-CoA) | NAD + (R)-3-hydroxy-cis-octadec-9-enoyl-CoA → H+ + 3-oxo-cis-octadec-9-enoyl-CoA + NADH | peroxisome | 1.1.1.n12, 4.2.1.119 | YALI0E15378g | 12697341
y002264: 2-enoyl-CoA hydratase (3-hydroxy-cis-hexadec-7-enoyl-CoA) | H2O + trans-2,cis-7-hexadecadienoyl-CoA → (R)-3-hydroxy-cis-hexadec-7-enoyl-CoA | peroxisome | 1.1.1.n12, 4.2.1.119 | YALI0E15378g | 12697341
y002281: 3-hydroxyacyl-CoA dehydrogenase (3-oxo-cis-hexadec-7-enoyl-CoA) | NAD + (R)-3-hydroxy-cis-hexadec-7-enoyl-CoA → H+ + 3-oxo-cis-hexadec-7-enoyl-CoA + NADH | peroxisome | 1.1.1.n12, 4.2.1.119 | YALI0E15378g | 12697341
y002265: 2-enoyl-CoA hydratase (3-hydroxy-cis-tetradec-5-enoyl-CoA) | H2O + trans-2,cis-5-tetradecadienoyl-CoA → (R)-3-hydroxy-cis-tetradec-5-enoyl-CoA | peroxisome | 1.1.1.n12, 4.2.1.119 | YALI0E15378g | 12697341
y002282: 3-hydroxyacyl-CoA dehydrogenase (3-oxo-cis-tetradec-5-enoyl-CoA) | NAD + (R)-3-hydroxy-cis-tetradec-5-enoyl-CoA → H+ + 3-oxo-cis-tetradec-5-enoyl-CoA + NADH | peroxisome | 1.1.1.n12, 4.2.1.119 | YALI0E15378g | 12697341
y003514: malonyl-CoA transport, cytoplasm-ER membrane | malonyl-CoA [cytoplasm] ⇌ malonyl-CoA [endoplasmic reticulum membrane] | several | - | - | -
y003515: lauroyl-CoA transport, cytoplasm-ER membrane | lauroyl-CoA [cytoplasm] ⇌ lauroyl-CoA [endoplasmic reticulum membrane] | several | - | - | -
y003516: myristoyl-CoA transport, cytoplasm-ER membrane | myristoyl-CoA [cytoplasm] ⇌ myristoyl-CoA [endoplasmic reticulum membrane] | several | - | - | -
y003517: palmitoyl-CoA transport, cytoplasm-ER membrane | palmitoyl-CoA [cytoplasm] ⇌ palmitoyl-CoA [endoplasmic reticulum membrane] | several | - | - | -
y003518: palmitoleoyl-CoA transport, cytoplasm-ER membrane | palmitoleoyl-CoA [cytoplasm] ⇌ palmitoleoyl-CoA [endoplasmic reticulum membrane] | several | - | - | -
y003519: stearoyl-CoA transport, cytoplasm-ER membrane | stearoyl-CoA [cytoplasm] ⇌ stearoyl-CoA [endoplasmic reticulum membrane] | several | - | - | -
y003520: oleoyl-CoA transport, cytoplasm-ER membrane | oleoyl-CoA [cytoplasm] ⇌ oleoyl-CoA [endoplasmic reticulum membrane] | several | - | - | -
y003525: H+ transport, cytoplasm-ER membrane | H+ [cytoplasm] ⇌ H+ [endoplasmic reticulum membrane] | several | - | - | -
y003526: H2O transport, cytoplasm-ER membrane | H2O [cytoplasm] ⇌ H2O [endoplasmic reticulum membrane] | several | - | - | -
y003527: CO2 transport, cytoplasm-ER membrane | CO2 [cytoplasm] ⇌ CO2 [endoplasmic reticulum membrane] | several | - | - | -
y003528: coenzyme A transport, cytoplasm-ER membrane | CoA [cytoplasm] ⇌ CoA [endoplasmic reticulum membrane] | several | - | - | -
y003529: NADPH transport, cytoplasm-ER membrane | NADPH [cytoplasm] ⇌ NADPH [endoplasmic reticulum membrane] | several | - | - | -
y003530: NADP(+) transport, cytoplasm-ER membrane | NADP(+) [cytoplasm] ⇌ NADP(+) [endoplasmic reticulum membrane] | several | - | - | -
y003531: O2 transport, cytoplasm-ER membrane | oxygen [cytoplasm] ⇌ oxygen [endoplasmic reticulum membrane] | several | - | - | -
y003532: NADH transport, cytoplasm-ER membrane | NADH [cytoplasm] ⇌ NADH [endoplasmic reticulum membrane] | several | - | - | -
y003533: NAD transport, cytoplasm-ER membrane | NAD [cytoplasm] ⇌ NAD [endoplasmic reticulum membrane] | several | - | - | -
y003534: glycerol 3-phosphate transport, cytoplasm-ER membrane | glycerol 3-phosphate [cytoplasm] ⇌ glycerol 3-phosphate [endoplasmic reticulum membrane] | several | - | - | -
y003536: diphosphate transport, cytoplasm-ER membrane | diphosphate [cytoplasm] ⇌ diphosphate [endoplasmic reticulum membrane] | several | - | - | -
y003537: phosphate transport, cytoplasm-ER membrane | phosphate [cytoplasm] ⇌ phosphate [endoplasmic reticulum membrane] | several | - | - | -
y003538: CTP transport, cytoplasm-ER membrane | CTP [cytoplasm] ⇌ CTP [endoplasmic reticulum membrane] | several | - | - | -
y003540: CMP transport, cytoplasm-ER membrane | CMP [cytoplasm] ⇌ CMP [endoplasmic reticulum membrane] | several | - | - | -
y003541: CDP-ethanolamine transport, cytoplasm-ER membrane | CDP-ethanolamine [cytoplasm] ⇌ CDP-ethanolamine [endoplasmic reticulum membrane] | several | - | - | -
y003542: CDP-choline transport, cytoplasm-ER membrane | CDP-choline [cytoplasm] ⇌ CDP-choline [endoplasmic reticulum membrane] | several | - | - | -
y003543: ATP transport, cytoplasm-ER membrane | ATP [cytoplasm] ⇌ ATP [endoplasmic reticulum membrane] | several | - | - | -
y003544: AMP transport, cytoplasm-ER membrane | AMP [cytoplasm] ⇌ AMP [endoplasmic reticulum membrane] | several | - | - | -
y003575: lauroyl-CoA transport, cytoplasm-lipid particle | lauroyl-CoA [cytoplasm] ⇌ lauroyl-CoA [lipid particle] | several | - | - | -
y003576: myristoyl-CoA transport, cytoplasm-lipid particle | myristoyl-CoA [cytoplasm] ⇌ myristoyl-CoA [lipid particle] | several | - | - | -
y003577: palmitoyl-CoA transport, cytoplasm-lipid particle | palmitoyl-CoA [cytoplasm] ⇌ palmitoyl-CoA [lipid particle] | several | - | - | -
y003578: palmitoleoyl-CoA transport, cytoplasm-lipid particle | palmitoleoyl-CoA [cytoplasm] ⇌ palmitoleoyl-CoA [lipid particle] | several | - | - | -
y003579: stearoyl-CoA transport, cytoplasm-lipid particle | stearoyl-CoA [cytoplasm] ⇌ stearoyl-CoA [lipid particle] | several | - | - | -
y003580: oleoyl-CoA transport, cytoplasm-lipid particle | oleoyl-CoA [cytoplasm] ⇌ oleoyl-CoA [lipid particle] | several | - | - | -
y003581: glycerol 3-phosphate transport, cytoplasm-lipid particle | glycerol 3-phosphate [cytoplasm] ⇌ glycerol 3-phosphate [lipid particle] | several | - | - | -
y003583: NADPH transport, cytoplasm-lipid particle | NADPH [cytoplasm] ⇌ NADPH [lipid particle] | several | - | - | -
y003584: NADP(+) transport, cytoplasm-lipid particle | NADP(+) [cytoplasm] ⇌ NADP(+) [lipid particle] | several | - | - | -
y003585: ATP transport, cytoplasm-lipid particle | ATP [cytoplasm] ⇌ ATP [lipid particle] | several | - | - | -
y003586: AMP transport, cytoplasm-lipid particle | AMP [cytoplasm] ⇌ AMP [lipid particle] | several | - | - | -
y003587: diphosphate transport, cytoplasm-lipid particle | diphosphate [cytoplasm] ⇌ diphosphate [lipid particle] | several | - | - | -
y003596: H2O transport, cytoplasm-lipid particle | H2O [cytoplasm] ⇌ H2O [lipid particle] | several | - | - | -
y003597: glycerol transport, lipid particle-cytoplasm | glycerol [lipid particle] ⇌ glycerol [cytoplasm] | several | - | - | -
y001172: glycerol transport via channel | glycerol [cytoplasm] → glycerol [extracellular] | several | - | YALI0E05665g or YALI0F00462g | -
y001171: glycerol transport | glycerol [extracellular] + H+ [extracellular] → glycerol [cytoplasm] + H+ [cytoplasm] | several | - | YALI0E30283g | 15703210, 21623372
y300079: glycerol transport, mm - cy | glycerol [mitochondrial membrane] ⇌ glycerol [cytoplasm] | several | - | - | -
y003601: ATP transport, cytoplasm-cell envelope | ATP [cytoplasm] ⇌ ATP [cell envelope] | several | - | - | -
y003602: ADP transport, cytoplasm-cell envelope | ADP [cytoplasm] ⇌ ADP [cell envelope] | several | - | - | -
y003603: H+ transport, cytoplasm-cell envelope | H+ [cytoplasm] ⇌ H+ [cell envelope] | several | - | - | -
y003604: H2O transport, cytoplasm-cell envelope | H2O [cytoplasm] ⇌ H2O [cell envelope] | several | - | - | -
y003605: phosphate transport, cytoplasm-cell envelope | phosphate [cytoplasm] ⇌ phosphate [cell envelope] | several | - | - | -
y003612: icosanoyl-CoA transport, cell envelope-cytoplasm | icosanoyl-CoA [cell envelope] ⇌ icosanoyl-CoA [cytoplasm] | several | - | - | -
y003521: icosanoyl-CoA transport, cytoplasm-ER membrane | icosanoyl-CoA [cytoplasm] ⇌ icosanoyl-CoA [endoplasmic reticulum membrane] | several | - | - | -
y003614: tetracosanoyl-CoA transport, cell envelope-cytoplasm | tetracosanoyl-CoA [cell envelope] ⇌ tetracosanoyl-CoA [cytoplasm] | several | - | - | -
y002063: tetracosanoyl-CoA transport | tetracosanoyl-CoA [cytoplasm] ⇌ tetracosanoyl-CoA [endoplasmic reticulum] | several | - | - | -
y003523: tetracosanoyl-CoA transport, cytoplasm-ER membrane | tetracosanoyl-CoA [cytoplasm] ⇌ tetracosanoyl-CoA [endoplasmic reticulum membrane] | several | - | - | -
y002214: fatty-acid--CoA ligase (lignoceric acid), ER membrane | CoA + ATP + lignoceric acid ⇌ tetracosanoyl-CoA + AMP + diphosphate | endoplasmic reticulum membrane | - | YALI0E16016g | 22345606
y003599: tetracosanoyl-CoA transport, lipid particle-cytoplasm | tetracosanoyl-CoA [lipid particle] ⇌ tetracosanoyl-CoA [cytoplasm] | several | - | - | -
y003615: hexacosanoyl-CoA transport, cell envelope-cytoplasm | hexacosanoyl-CoA [cell envelope] ⇌ hexacosanoyl-CoA [cytoplasm] | several | - | - | -
y001833: hexacosanoyl-CoA transport | hexacosanoyl-CoA [cytoplasm] ⇌ hexacosanoyl-CoA [endoplasmic reticulum] | several | - | - | -
y003524: hexacosanoyl-CoA transport, cytoplasm-ER membrane | hexacosanoyl-CoA [cytoplasm] ⇌ hexacosanoyl-CoA [endoplasmic reticulum membrane] | several | - | - | -
y002215: fatty-acid--CoA ligase (cerotic acid), ER membrane | CoA + ATP + cerotic acid ⇌ hexacosanoyl-CoA + AMP + diphosphate | endoplasmic reticulum membrane | - | YALI0E16016g | 22345606
y003600: hexacosanoyl-CoA transport, lipid particle-cytoplasm | hexacosanoyl-CoA [lipid particle] ⇌ hexacosanoyl-CoA [cytoplasm] | several | - | - | -
y003648: H2O transport, cytoplasm-vacuolar membrane | H2O [cytoplasm] ⇌ H2O [vacuolar membrane] | several | - | - | -
y003649: phosphate transport, cytoplasm-vacuolar membrane | phosphate [cytoplasm] ⇌ phosphate [vacuolar membrane] | several | - | - | -
y003650: H+ transport, cytoplasm-vacuolar membrane | H+ [cytoplasm] ⇌ H+ [vacuolar membrane] | several | - | - | -
y003651: ATP transport, cytoplasm-vacuolar membrane | ATP [cytoplasm] ⇌ ATP [vacuolar membrane] | several | - | - | -
y003652: ADP transport, cytoplasm-vacuolar membrane | ADP [cytoplasm] ⇌ ADP [vacuolar membrane] | several | - | - | -
y003653: carbon dioxide transport, cytoplasm-vacuolar membrane | CO2 [cytoplasm] ⇌ CO2 [vacuolar membrane] | several | - | - | -
y003662: H2O transport, cytoplasm-Golgi membrane | H2O [cytoplasm] ⇌ H2O [Golgi membrane] | several | - | - | -
y003663: phosphate transport, cytoplasm-Golgi membrane | phosphate [cytoplasm] ⇌ phosphate [Golgi membrane] | several | - | - | -
y003664: H+ transport, cytoplasm-Golgi membrane | H+ [cytoplasm] ⇌ H+ [Golgi membrane] | several | - | - | -
y003665: carbon dioxide transport, cytoplasm-Golgi membrane | CO2 [cytoplasm] ⇌ CO2 [Golgi membrane] | several | - | - | -
y003666: ATP transport, cytoplasm-Golgi membrane | ATP [cytoplasm] ⇌ ATP [Golgi membrane] | several | - | - | -
y003667: ADP transport, cytoplasm-Golgi membrane | ADP [cytoplasm] ⇌ ADP [Golgi membrane] | several | - | - | -
y003668: H2O transport, cytoplasm-mitochondrial membrane | H2O [cytoplasm] ⇌ H2O [mitochondrial membrane] | several | - | - | -
y003669: carbon dioxide transport, cytoplasm-mitochondrial membrane | CO2 [cytoplasm] ⇌ CO2 [mitochondrial membrane] | several | - | - | -
y003670: palmitoleoyl-CoA transport, cytoplasm-mitochondrial membrane | palmitoleoyl-CoA [cytoplasm] ⇌ palmitoleoyl-CoA [mitochondrial membrane] | several | - | - | -
y003671: oleoyl-CoA transport, cytoplasm-mitochondrial membrane | oleoyl-CoA [cytoplasm] ⇌ oleoyl-CoA [mitochondrial membrane] | several | - | - | -
y003680: coenzyme A transport, mitochondrial membrane-cytoplasm | CoA [mitochondrial membrane] ⇌ CoA [cytoplasm] | several | - | - | -
y003721: ergosteryl palmitoleate transport, ER membrane-lipid particle | ergosteryl palmitoleate [endoplasmic reticulum membrane] ⇌ ergosteryl palmitoleate [lipid particle] | several | - | - | -
y003722: ergosteryl oleate transport, ER membrane-lipid particle | ergosteryl oleate [endoplasmic reticulum membrane] ⇌ ergosteryl oleate [lipid particle] | several | - | - | -
y003723: episteryl palmitoleate transport, ER membrane-lipid particle | episteryl palmitoleate [endoplasmic reticulum membrane] ⇌ episteryl palmitoleate [lipid particle] | several | - | - | -
y003254: episteryl ester hydrolase (16:1), lipid particle | H2O + episteryl palmitoleate → H+ + palmitoleate + episterol | lipid particle | 3.1.1.13 | YALI0E00528g or YALI0E32035g | 16835446
y003724: episteryl oleate transport, ER membrane-lipid particle | episteryl oleate [endoplasmic reticulum membrane] ⇌ episteryl oleate [lipid particle] | several | - | - | -
y003255: episteryl ester hydrolase (18:1), lipid particle | H2O + episteryl oleate → H+ + oleate + episterol | lipid particle | 3.1.1.13 | YALI0E00528g or YALI0E32035g | 16835446
y003725: fecosteryl palmitoleate transport, ER membrane-lipid particle | fecosteryl palmitoleate [endoplasmic reticulum membrane] ⇌ fecosteryl palmitoleate [lipid particle] | several | - | - | -
y003256: fecosteryl ester hydrolase (16:1), lipid particle | H2O + fecosteryl palmitoleate → fecosterol + H+ + palmitoleate | lipid particle | 3.1.1.13 | YALI0E00528g or YALI0E32035g | 16835446
y003726: fecosteryl oleate transport, ER membrane-lipid particle | fecosteryl oleate [endoplasmic reticulum membrane] ⇌ fecosteryl oleate [lipid particle] | several | - | - | -
y003257: fecosteryl ester hydrolase (18:1), lipid particle | H2O + fecosteryl oleate → fecosterol + H+ + oleate | lipid particle | 3.1.1.13 | YALI0E00528g or YALI0E32035g | 16835446
y003727: lanosteryl palmitoleate transport, ER membrane-lipid particle | lanosteryl palmitoleate [endoplasmic reticulum membrane] ⇌ lanosteryl palmitoleate [lipid particle] | several | - | - | -
y003258: lanosteryl ester hydrolase (16:1), lipid particle | H2O + lanosteryl palmitoleate → H+ + palmitoleate + lanosterol | lipid particle | 3.1.1.13 | YALI0E00528g or YALI0E32035g | 16835446
y003728: lanosteryl oleate transport, ER membrane-lipid particle | lanosteryl oleate [endoplasmic reticulum membrane] ⇌ lanosteryl oleate [lipid particle] | several | - | - | -
y003259: lanosteryl ester hydrolase (18:1), lipid particle | H2O + lanosteryl oleate → H+ + oleate + lanosterol | lipid particle | 3.1.1.13 | YALI0E00528g or YALI0E32035g | 16835446
y003729: zymosteryl palmitoleate transport, ER membrane-lipid particle | zymosteryl palmitoleate [endoplasmic reticulum membrane] ⇌ zymosteryl palmitoleate [lipid particle] | several | - | - | -
y003260: zymosteryl ester hydrolase (16:1), lipid particle | H2O + zymosteryl palmitoleate → H+ + zymosterol + palmitoleate | lipid particle | 3.1.1.13 | YALI0E00528g or YALI0E32035g | 16835446
y003720: zymosterol transport, ER membrane-lipid particle | zymosterol [endoplasmic reticulum membrane] ⇌ zymosterol [lipid particle] | several | - | - | -
y003730: zymosteryl oleate transport, ER membrane-lipid particle | zymosteryl oleate [endoplasmic reticulum membrane] ⇌ zymosteryl oleate [lipid particle] | several | - | - | -
y003261: zymosteryl ester hydrolase (18:1), lipid particle | H2O + zymosteryl oleate → H+ + zymosterol + oleate | lipid particle | 3.1.1.13 | YALI0E00528g or YALI0E32035g | 16835446
y003901: lignoceric acid transport, cell envelope-ER membrane | lignoceric acid [cell envelope] ⇌ lignoceric acid [endoplasmic reticulum membrane] | several | - | - | -
y003683: lignoceric acid transport, ER membrane-lipid particle | lignoceric acid [endoplasmic reticulum membrane] ⇌ lignoceric acid [lipid particle] | several | - | - | -
y002217: fatty-acid--CoA ligase (lignoceric acid), lipid particle | CoA + ATP + lignoceric acid ⇌ diphosphate + AMP + tetracosanoyl-CoA | lipid particle | - | YALI0E16016g | 22345606
y003937: lignoceric acid transport, ER membrane-ER | lignoceric acid [endoplasmic reticulum membrane] ⇌ lignoceric acid [endoplasmic reticulum] | several | - | - | -
y003902: cerotic acid transport, cell envelope-ER membrane | cerotic acid [cell envelope] ⇌ cerotic acid [endoplasmic reticulum membrane] | several | - | - | -
y003684: cerotic acid transport, ER membrane-lipid particle | cerotic acid [endoplasmic reticulum membrane] ⇌ cerotic acid [lipid particle] | several | - | - | -
y002218: fatty-acid--CoA ligase (cerotic acid), lipid particle | CoA + ATP + cerotic acid ⇌ diphosphate + AMP + hexacosanoyl-CoA | lipid particle | - | YALI0E16016g | 22345606
y003938: cerotic acid transport, ER membrane-ER | cerotic acid [endoplasmic reticulum membrane] ⇌ cerotic acid [endoplasmic reticulum] | several | - | - | -
y003927: zymosteryl palmitoleate transport, ER membrane-cell envelope | zymosteryl palmitoleate [endoplasmic reticulum membrane] ⇌ zymosteryl palmitoleate [cell envelope] | several | - | - | -
y003262: zymosteryl ester hydrolase (16:1), cell envelope | H2O + zymosteryl palmitoleate → H+ + zymosterol + palmitoleate | cell envelope | 3.1.1.13 | YALI0E00528g or YALI0E32035g | 15632184
y002107: zymosterol transport | zymosterol [cell envelope] ⇌ zymosterol [cytoplasm] | several | - | - | -
y003553: zymosterol transport, cytoplasm-ER membrane | zymosterol [cytoplasm] ⇌ zymosterol [endoplasmic reticulum membrane] | several | - | - | -
y003928: zymosteryl oleate transport, ER membrane-cell envelope | zymosteryl oleate [endoplasmic reticulum membrane] ⇌ zymosteryl oleate [cell envelope] | several | - | - | -
y003263: zymosteryl ester hydrolase (18:1), cell envelope | H2O + zymosteryl oleate → H+ + zymosterol + oleate | cell envelope | 3.1.1.13 | YALI0E00528g or YALI0E32035g | 15632184
y003940: phosphate transport, ER-ER membrane | phosphate [endoplasmic reticulum] → phosphate [endoplasmic reticulum membrane] | several | - | - | -
y003957: H+ transport, mitochondrion-mitochondrial membrane | H+ [mitochondrion] ⇌ H+ [mitochondrial membrane] | several | - | - | -
y003959: CMP transport, mitochondrion-mitochondrial membrane | CMP [mitochondrion] ⇌ CMP [mitochondrial membrane] | several | - | - | -
y003961: phosphate transport, mitochondrion-mitochondrial membrane | phosphate [mitochondrion] ⇌ phosphate [mitochondrial membrane] | several | - | - | -
y003962: diphosphate transport, mitochondrion-mitochondrial membrane | diphosphate [mitochondrion] ⇌ diphosphate [mitochondrial membrane] | several | - | - | -
y003987: phosphatidyl-L-serine transport, ER membrane-cytoplasm | phosphatidyl-L-serine [endoplasmic reticulum membrane] ⇌ phosphatidyl-L-serine [cytoplasm] | several | - | - | -
y003996: phosphatidylcholine transport, ER membrane-cytoplasm | phosphatidylcholine [endoplasmic reticulum membrane] ⇌ phosphatidylcholine [cytoplasm] | several | - | - | -
y004005: phosphatidylethanolamine transport, ER membrane-cytoplasm | phosphatidylethanolamine [endoplasmic reticulum membrane] ⇌ phosphatidylethanolamine [cytoplasm] | several | - | - | -
y004038: triglyceride transport, ER membrane-cytoplasm | triglyceride [endoplasmic reticulum membrane] ⇌ triglyceride [cytoplasm] | several | - | - | -
y102462: lysoPI acyltransferase, ER membrane | acyl-CoA + sn-2-acyl-1-lysophosphatidylinositol ⇌ CoA + 1-phosphatidyl-1D-myo-inositol | endoplasmic reticulum membrane | 2.3.-.- | YALI0F02937g | 22345606
y102812: lysoPC acyltransferase, mitochondrial membrane | 1-acylglycerophosphocholine + acyl-CoA → CoA + phosphatidylcholine | mitochondrial membrane | - | - | -
y103216: PI 3,5-P2 phosphatase | H2O + 1-phosphatidyl-1D-myo-inositol 3,5-bisphosphate → phosphate + 1-phosphatidyl-1D-myo-inositol 3-phosphate | vacuolar membrane | 3.1.3.- | YALI0E33099g and YALI0B22682g | 22345606
y103240: lysoPA phosphatase, cytoplasm | H2O + 1-acyl-sn-glycerol 3-phosphate → phosphate + 1-monoglyceride | cytoplasm | - | YALI0F26785g | 22345606
y103248: lysoPA phosphatase, Golgi membrane | H2O + 1-acyl-sn-glycerol 3-phosphate → phosphate + 1-monoglyceride | Golgi membrane | 3.1.3.-, 3.1.3.4 | YALI0B14531g | 22345606
y103340: PA kinase, vacuolar membrane | ATP + phosphatidate ⇌ ADP + 1,2-diacylglycerol 3-diphosphate | vacuolar membrane | - | - | -
y300010: fatty-acid--CoA ligase (octadecadienoate), ER membrane | CoA + ATP + linoleate ⇌ AMP + diphosphate + linoleoyl-CoA | endoplasmic reticulum membrane | - | YALI0D17864g | -
y300011: fatty-acid--CoA ligase (octadecadienoate), lipid particle | CoA + ATP + linoleate ⇌ diphosphate + AMP + linoleoyl-CoA | lipid particle | - | YALI0D17864g | -
y300012: fatty-acid--CoA ligase (octadecadienoate), peroxisome | ATP + CoA + linoleate ⇌ AMP + diphosphate + linoleoyl-CoA | peroxisome | 6.2.1.3 | YALI0E16016g | -
y300083: Propionate Extracellular Transporter | Propionate [extracellular] → Propionate [cytoplasm] | several | - | MFS1 | -
y300084: Propionate CoA-transferase | Propionate → Propionyl-CoA | cytoplasm | - | - | -
y300085: Propionyl-CoA transporter [c] - [m] | Propionyl-CoA [cytoplasm] → propionyl-CoA [mitochondrion] | several | - | - | -
y300094: Propionyl-CoA carboxylase | propionyl-CoA + ATP → (S)-Methylmalonyl-CoA + ADP | mitochondrion | - | - | -
y300095: Methylmalonyl-CoA epimerase | (S)-Methylmalonyl-CoA → (R)-Methylmalonyl-CoA | mitochondrion | - | - | -
y300096: (R)-Methylmalonyl-CoA CoA-carbonylmutase | (R)-Methylmalonyl-CoA → succinyl-CoA | mitochondrion | - | - | -
y300086: propanoyl-CoA: electron-transfer flavoprotein 2,3-oxidoreductase | Propionyl-CoA + oxygen → Propenoyl-CoA + hydrogen peroxide | cytoplasm | - | P06149.3 | -
y300087: 3-hydroxypropionyl-CoA hydrolyase | Propenoyl-CoA → 3-hydroxypropionyl-CoA + H2O | cytoplasm | - | - | -
y300088: 3-hydroxypropionate:CoA ligase (AMP-forming) | 3-hydroxypropionyl-CoA + diphosphate + AMP → 3-Hydroxypropanoate + CoA + ATP | cytoplasm | - | - | -
y300089: 3-hydroxypropanoate:NAD+ oxidoreductase | 3-Hydroxypropanoate + NAD → 3-oxopropanoate + NADH + H+ | cytoplasm | - | - | -
y300090: 3-Oxopropanoate:NAD+ oxidoreductase (decarboxylating, CoA-acetylating) | 3-oxopropanoate + NAD + CoA → NADH + H+ + acetyl-CoA + CO2 | cytoplasm | - | - | -
y001637: acetyl-CoA transport | acetyl-CoA [cytoplasm] ⇌ acetyl-CoA [nucleus] | several | - | - | -
y103232: DGPP phosphatase | H2O + 1,2-diacylglycerol 3-diphosphate → H+ + phosphate + phosphatidate | Golgi membrane | 3.1.3.-, 3.1.3.4 | YALI0B14531g | 22345606
y103332: PA kinase, Golgi membrane | ATP + phosphatidate ⇌ ADP + 1,2-diacylglycerol 3-diphosphate | Golgi membrane | - | - | -